Fatty acid biosynthesis in Acinetobacter baumannii strain 470.3774
Subsystem of iCN718 strain model 470.3774, a genome-scale metabolic model of Acinetobacter baumannii strain 470.3774. It holds 4 reactions and 16 genes.

1. Acetyl-CoA carboxylase, EC 6.4.1.2
   Acetyl-CoA + ATP C10H12N5O13P3 + Bicarbonate → ADP C10H12N5O10P2 + H+ + Malonyl CoA C24H33N7O19P3S + Phosphate  (cytosol)
   Genes: (ABAYE0614 or ABAYE1537 or ABAYE1538 or ABAYE3153) and (ABAYE1537 or ABAYE2291 or ABAYE2438)

2. Malonyl-CoA-ACP transacylase, EC 2.3.1.-, 2.3.1.0, 2.3.1.39
   Acyl carrier protein + Malonyl CoA C24H33N7O19P3S → Coenzyme A + Malonyl-[acyl-carrier protein]  (cytosol)
   Genes: ABAYE2227 or ABAYE2993

3. Acetyl-CoA ACP transacylase, EC 2.3.1.-, 2.3.1.179, 2.3.1.180
   Acyl carrier protein + Acetyl-CoA → Acetyl-ACP + Coenzyme A  (cytosol)
   Genes: ABAYE2562

4. PPACO
   Acyl carrier protein + Propanoyl-CoA → Coenzyme A + Propanoyl-ACP  (cytosol)
   Genes: ABAYE1514 or ABAYE1706 or ABAYE2246 or (ABAYE2992 and ABAYE3250 and ABAYE2951 and ABAYE2562 and ABAYE1586)

Genes: ABAYE0614, ABAYE1537, ABAYE1538, ABAYE3153, ABAYE2291, ABAYE2438, ABAYE2227, ABAYE2993, ABAYE2562, ABAYE1514, ABAYE1706, ABAYE2246, ABAYE2992, ABAYE3250, ABAYE2951, ABAYE1586